One subsystem of 85698.0 (lanl/friendlyNets), a genome-scale metabolic model of Achromobacter xylosoxidans: 18 reactions and 27 genes.
The model file names no subsystems; reactions are grouped by the subsystem or pathway that their identifiers have in BiGG, VMH, KEGG or MetaCyc, so a group may be only a fragment of its pathway.

- (S)-3-Hydroxyhexadecanoyl-CoA + NAD ⇌ 3-Oxopalmitoyl-CoA + NADH + H+ in the cytosol. (S)-3-Hydroxyhexadecanoyl-CoA:NAD+ oxidoreductase (EC 1.1.1.211, 1.1.1.35), encoded by WP_112957832.1.
- Acetyl-CoA + Myristoyl-CoA ⇌ CoA + 3-Oxopalmitoyl-CoA in the cytosol. myristoyl-CoA:acetylCoA C-myristoyltransferase (EC 2.3.1.155, 2.3.1.16), encoded by I6I48_RS24230 [WP_038503902.1] or WP_006385147.1 or WP_112957877.1 or WP_026383039.1 or WP_006386959.1 or WP_020927227.1 or I6I48_RS26090 [WP_020928590.1] or I6I48_RS27480 [WP_024069823.1] or WP_006387721.1.
- Hexanoyl-CoA + Acetyl-CoA ⇌ 3-Oxooctanoyl-CoA + CoA in the cytosol. Hexanoyl-CoA:acetyl-CoA C-acyltransferase (EC 2.3.1.16), encoded by I6I48_RS24230 [WP_038503902.1] or WP_006385147.1 or WP_112957877.1 or WP_026383039.1 or WP_006386959.1 or WP_020927227.1 or I6I48_RS26090 [WP_020928590.1] or I6I48_RS27480 [WP_024069823.1] or WP_006387721.1.
- NAD + (S)-Hydroxyoctanoyl-CoA ⇌ NADH + H+ + 3-Oxooctanoyl-CoA in the cytosol. (S)-Hydroxyoctanoyl-CoA:NAD+ oxidoreductase (EC 1.1.1.211, 1.1.1.35), encoded by WP_112957832.1.
- (S)-Hydroxydecanoyl-CoA ⇌ (2E)-Decenoyl-CoA + H2O in the cytosol. (S)-Hydroxydecanoyl-CoA hydro-lyase (EC 4.2.1.17, 4.2.1.74), encoded by I6I48_RS17385 [WP_024068539.1] or I6I48_RS07180 [WP_020925306.1] or WP_110135200.1 or WP_054448481.1 or I6I48_RS06400 [WP_006386799.1] or WP_112957685.1 or WP_006388863.1 or I6I48_RS26310 [WP_006384934.1] or WP_112957758.1 or I6I48_RS06370 [WP_020925438.1] or I6I48_RS20185 [WP_049054512.1] or WP_053499449.1 or WP_006385518.1 or WP_112957296.1.
- (S)-3-Hydroxydodecanoyl-CoA ⇌ H2O + (2E)-Dodecenoyl-CoA in the cytosol. (S)-3-Hydroxydodecanoyl-CoA hydro-lyase (EC 4.2.1.17, 4.2.1.74), encoded by I6I48_RS17385 [WP_024068539.1] or I6I48_RS07180 [WP_020925306.1] or WP_110135200.1 or WP_054448481.1 or I6I48_RS06400 [WP_006386799.1] or WP_112957685.1 or WP_006388863.1 or I6I48_RS26310 [WP_006384934.1] or WP_112957758.1 or I6I48_RS06370 [WP_020925438.1] or I6I48_RS20185 [WP_049054512.1] or WP_053499449.1 or WP_006385518.1 or WP_112957296.1.
- (S)-3-Hydroxytetradecanoyl-CoA + NAD ⇌ 3-Oxotetradecanoyl-CoA + NADH + H+ in the cytosol. (S)-3-Hydroxytetradecanoyl-CoA:NAD+ oxidoreductase (EC 1.1.1.211, 1.1.1.35), encoded by WP_112957832.1.
- Acetyl-CoA + Lauroyl-CoA ⇌ CoA + 3-Oxotetradecanoyl-CoA in the cytosol. Lauroyl-CoA:acetyl-CoA C-acyltransferase (EC 2.3.1.16), encoded by I6I48_RS24230 [WP_038503902.1] or WP_006385147.1 or WP_112957877.1 or WP_026383039.1 or WP_006386959.1 or WP_020927227.1 or I6I48_RS26090 [WP_020928590.1] or I6I48_RS27480 [WP_024069823.1] or I6I48_RS24230 [WP_038503902.1] or WP_006385147.1 or WP_112957877.1 or WP_026383039.1 or WP_006386959.1 or WP_020927227.1 or I6I48_RS26090 [WP_020928590.1] or I6I48_RS27480 [WP_024069823.1].
- (S)-3-Hydroxyhexadecanoyl-CoA ⇌ (2E)-Hexadecenoyl-CoA + H2O in the cytosol. (S)-3-Hydroxyhexadecanoyl-CoA hydro-lyase (EC 4.2.1.17, 4.2.1.74), encoded by I6I48_RS17385 [WP_024068539.1] or I6I48_RS07180 [WP_020925306.1] or WP_110135200.1 or WP_054448481.1 or I6I48_RS06400 [WP_006386799.1] or WP_112957685.1 or WP_006388863.1 or I6I48_RS26310 [WP_006384934.1] or WP_112957758.1 or I6I48_RS06370 [WP_020925438.1] or I6I48_RS20185 [WP_049054512.1] or WP_053499449.1 or WP_006385518.1 or WP_112957296.1.
- NAD + (S)-Hydroxydecanoyl-CoA ⇌ 3-Oxodecanoyl-CoA + NADH + H+ in the cytosol. (S)-Hydroxydecanoyl-CoA:NAD+ oxidoreductase (EC 1.1.1.211, 1.1.1.35), encoded by WP_112957832.1.
- Acetyl-CoA + Octanoyl-CoA ⇌ CoA + 3-Oxodecanoyl-CoA in the cytosol. Octanoyl-CoA:acetyl-CoA C-acyltransferase (EC 2.3.1.16), encoded by I6I48_RS24230 [WP_038503902.1] or WP_006385147.1 or WP_112957877.1 or WP_026383039.1 or WP_006386959.1 or WP_020927227.1 or I6I48_RS26090 [WP_020928590.1] or I6I48_RS27480 [WP_024069823.1] or I6I48_RS24230 [WP_038503902.1] or WP_006385147.1 or WP_112957877.1 or WP_026383039.1 or WP_006386959.1 or WP_020927227.1 or I6I48_RS26090 [WP_020928590.1] or I6I48_RS27480 [WP_024069823.1] or WP_006387721.1.
- (S)-Hydroxyoctanoyl-CoA ⇌ H2O + (2E)-Octenoyl-CoA in the cytosol. (S)-Hydroxyoctanoyl-CoA hydro-lyase (EC 4.2.1.17, 4.2.1.74), encoded by I6I48_RS17385 [WP_024068539.1] or I6I48_RS07180 [WP_020925306.1] or WP_110135200.1 or WP_054448481.1 or I6I48_RS06400 [WP_006386799.1] or WP_112957685.1 or WP_006388863.1 or I6I48_RS26310 [WP_006384934.1] or WP_112957758.1 or I6I48_RS06370 [WP_020925438.1] or I6I48_RS20185 [WP_049054512.1] or WP_053499449.1 or WP_006385518.1 or WP_112957296.1.
- Acetyl-CoA + Decanoyl-CoA ⇌ 3-Oxododecanoyl-CoA + CoA in the cytosol. Decanoyl-CoA:acetyl-CoA C-acyltransferase (EC 2.3.1.16), encoded by I6I48_RS24230 [WP_038503902.1] or WP_006385147.1 or WP_112957877.1 or WP_026383039.1 or WP_006386959.1 or WP_020927227.1 or I6I48_RS26090 [WP_020928590.1] or I6I48_RS27480 [WP_024069823.1] or WP_006387721.1 or I6I48_RS24230 [WP_038503902.1] or WP_006385147.1 or WP_112957877.1 or WP_026383039.1 or WP_006386959.1 or WP_020927227.1 or I6I48_RS26090 [WP_020928590.1] or I6I48_RS27480 [WP_024069823.1].
- NAD + (S)-3-Hydroxydodecanoyl-CoA ⇌ NADH + H+ + 3-Oxododecanoyl-CoA in the cytosol. (S)-3-Hydroxydodecanoyl-CoA:NAD+ oxidoreductase (EC 1.1.1.211, 1.1.1.35), encoded by WP_112957832.1.
- (S)-Hydroxyhexanoyl-CoA + NAD ⇌ 3-Oxohexanoyl-CoA + NADH + H+ in the cytosol. (S)-Hydroxyhexanoyl-CoA:NAD+ oxidoreductase (EC 1.1.1.211, 1.1.1.35), encoded by WP_054438667.1 or WP_112957685.1 or WP_020927187.1 or WP_054448481.1 or I6I48_RS06400 [WP_006386799.1] or WP_112957832.1.
- Acetyl-CoA + Butyryl-CoA ⇌ CoA + 3-Oxohexanoyl-CoA in the cytosol. butanoyl-CoA:acetyl-CoA C-butanoyltransferase (EC 2.3.1.16, 2.3.1.9), encoded by I6I48_RS24230 [WP_038503902.1] or WP_006385147.1 or WP_112957877.1 or WP_026383039.1 or WP_006386959.1 or WP_020927227.1 or I6I48_RS26090 [WP_020928590.1] or I6I48_RS27480 [WP_024069823.1] or WP_112957877.1 or I6I48_RS24230 [WP_038503902.1] or WP_006385147.1 or pcaF [WP_006383991.1] or I6I48_RS26090 [WP_020928590.1] or I6I48_RS27480 [WP_024069823.1] or WP_006387721.1.
- (S)-3-Hydroxytetradecanoyl-CoA ⇌ H2O + (2E)-Tetradecenoyl-CoA in the cytosol. (S)-3-Hydroxytetradecanoyl-CoA hydro-lyase (EC 4.2.1.17, 4.2.1.74), encoded by I6I48_RS17385 [WP_024068539.1] or I6I48_RS07180 [WP_020925306.1] or WP_110135200.1 or WP_054448481.1 or I6I48_RS06400 [WP_006386799.1] or WP_112957685.1 or WP_006388863.1 or I6I48_RS26310 [WP_006384934.1] or WP_112957758.1 or I6I48_RS06370 [WP_020925438.1] or I6I48_RS20185 [WP_049054512.1] or WP_053499449.1 or WP_006385518.1 or WP_112957296.1.
- (S)-Hydroxyhexanoyl-CoA ⇌ H2O + (2E)-Hexenoyl-CoA in the cytosol. (S)-Hydroxyhexanoyl-CoA hydro-lyase (EC 4.2.1.-, 4.2.1.17, 4.2.1.74), encoded by I6I48_RS17385 [WP_024068539.1] or I6I48_RS07180 [WP_020925306.1] or WP_110135200.1 or WP_054448481.1 or I6I48_RS06400 [WP_006386799.1] or WP_112957685.1 or WP_006388863.1 or I6I48_RS26310 [WP_006384934.1] or WP_112957758.1 or I6I48_RS06370 [WP_020925438.1] or I6I48_RS20185 [WP_049054512.1] or WP_053499449.1 or WP_006385518.1 or WP_112957296.1.

Genes: WP_112957832.1, I6I48_RS24230, WP_006385147.1, WP_112957877.1, WP_026383039.1, WP_006386959.1, WP_020927227.1, I6I48_RS26090, I6I48_RS27480, WP_006387721.1, I6I48_RS17385, I6I48_RS07180, WP_110135200.1, WP_054448481.1, I6I48_RS06400, WP_112957685.1, WP_006388863.1, I6I48_RS26310, WP_112957758.1, I6I48_RS06370, I6I48_RS20185, WP_053499449.1, WP_006385518.1, WP_112957296.1, WP_054438667.1, WP_020927187.1, pcaF

Subsystem: Fatty acid elongation